One subsystem of halo_metacycmodel_50 (Halo-GEM), a genome-scale metabolic model of an organism that the file does not name: 4 reactions and 5 genes.

1. NADP-dependent formate dehydrogenase, EC 1.17.1.10
   formate + NADP+ ⇌ CO2 + NADPH  (system)
   Genes: g1420

2. 5,10-methylenetetrahydrofolate reductase;methylene tetrahydrofolate reductase, EC 1.5.1.20
   (-)CH2H4folate + NADH + H+ → 5-METHYL-THF-GLU-N + NAD+  (system)
   Genes: g1988 or g2505

3. NADP-dependent methylene tetrahydrofolate dehydrogenase;NADP+-dependent methylenetetrahydrofolate dehydrogenase;NADP-dependent methylenetetrahydrofolate dehydrogenase;5,10-methylenetetrahydrofolate:NADP+ oxidoreductase, EC 1.5.1.5
   (-)CH2H4folate + NADP+ ⇌ 5-10-METHENYL-THF-GLU-N + NADPH  (system)
   Genes: g2507 or g3915

4. methenyl tetrahydrofolate cyclohydrolase;methenyltetrahydrofolate cyclohydrolase;5,10-methenyltetrahydrofolate 5-hydrolase (decyclizing);5,10-methenyl-tetrahydropteroyl-[gamma-Glu] 5-hydrolase (decyclizing), EC 3.5.4.9
   5-10-METHENYL-THF-GLU-N + H2O ⇌ FORMYL-THF-GLU-N + H+  (system)
   Genes: g2507 or g3915

Genes: g1420, g1988, g2505, g2507, g3915

Subsystem: reductive acetyl coenzyme A pathway I (homoacetogenic bacteria)